Porphyrin and chlorophyll metabolism in Faecalimonas umbilicata
Subsystem of 1912855.5 (emmamglass/ProbioticsAndWomensHealth), a genome-scale metabolic model of Faecalimonas umbilicata. It holds 41 reactions and 44 genes.
The model file names no subsystems; reactions are grouped by the subsystem or pathway that their identifiers have in BiGG, VMH, KEGG or MetaCyc, so a group may be only a fragment of its pathway.
The model names genes by KEGG entries, such as rum:CK1_05870. These are probably homologs, not this organism's own genes.

1. CobT, EC 2.4.2.21
   Dimethylbenzimidazole + Nicotinate ribonucleotide <-> Niacin + H+ + alpha-Ribazole 5'-phosphate  (cytosol)
   Genes: rum:CK1_05870

2. alpha-ribazole 5-phosphate phosphatase, EC 3.1.3.73
   alpha-Ribazole 5'-phosphate + H2O -> alpha-Ribazole + Phosphate  (cytosol)
   Genes: rum:CK1_05910 or thep:DYI95_010310

3. Cobs, EC 2.7.8.26
   Adenosylcobinamide-GDP + alpha-Ribazole <-> Calomide + H+ + GMP  (cytosol)
   Genes: csci:HDCHBGLK_00115

4. Atp:Cob(I)Alamin Co-Beta-Adenosyltransferase, EC 2.5.1.17
   Cbl + ATP <-> Calomide + Triphosphate  (cytosol)
   Genes: salx:SALLE_v1c00930

5. ATP:cobinamide Cobeta-adenosyltransferase, EC 2.5.1.17
   Cobinamide + ATP <-> Adenosyl cobinamide + Triphosphate  (cytosol)
   Genes: salx:SALLE_v1c00930

6. ATP:cob(I)yrinic acid-a,c-diamide Cobeta-adenosyltransferase, EC 2.5.1.17
   ATP + Cob(I)yrinate diamide <-> Adenosyl cobyrinate diamide + Triphosphate  (cytosol)
   Genes: salx:SALLE_v1c00930

7. adenosylcobyric acid synthase (glutamine-hydrolysing), EC 6.3.5.10
   Adenosyl cobyrinate diamide + 4 H2O + 4 ATP + 4 L-Glutamine <-> Adenosylcobyric acid + 4 ADP + 4 Phosphate + 4 L-Glutamate + 4 H+  (cytosol)
   Genes: bhan:CGC63_07835 or mfv:Mfer_0413

8. Cobyrinate:L-Glutamine Amido-Ligase (Adp-Forming), EC 6.3.5.11
   Cobyrinate + 2 H2O + 2 ATP + 2 L-Glutamine <-> Cob(II)yrinate diamide + 2 ADP + 2 Phosphate + 2 L-Glutamate + 2 H+  (cytosol)
   Genes: blab:EYS05_14735

9. rxn06887, EC 6.3.5.9
   Hydrogenobyrinate + 2 H2O + 2 ATP + 2 L-Glutamine <-> Hydrogenobyrinate diamide + 2 ADP + 2 Phosphate + 2 L-Glutamate + 2 H+  (cytosol)
   Genes: blab:EYS05_14735

10. cob(II)yrinic acid-a,c-diamide:FMN oxidoreductase, EC 1.16.8.1
   FMNH2 + 2 Cob(II)yrinate diamide <-> 2 Cob(I)yrinate diamide + FMN + 2 H+  (cytosol)
   Genes: rgr:FZ934_07135

11. Adenosylcobinamide-Phosphate Synthase, EC 6.3.1.10
   ATP + (R)-1-Aminopropan-2-yl phosphate + Adenosylcobyric acid <-> Adenosyl cobinamide phosphate + ADP + Phosphate + H+  (cytosol)
   Genes: byl:A4V09_05585

12. rxn04413, EC 2.7.1.156
   GTP + Adenosyl cobinamide <-> GDP + H+ + Adenosyl cobinamide phosphate  (cytosol)
   Genes: bhan:CGC63_07865 or csci:HDCHBGLK_00114

13. Adenosyl cobinamide phosphate guanyltransferase, EC 2.7.7.62
   GTP + Adenosyl cobinamide phosphate <-> Adenosylcobinamide-GDP + PPi  (cytosol)
   Genes: bhan:CGC63_07865 or csci:HDCHBGLK_00114

14. Adenosyl cobinamide kinase, EC 2.7.1.156
   Adenosyl cobinamide + ATP <-> Adenosyl cobinamide phosphate + ADP + H+  (cytosol)
   Genes: bhan:CGC63_07865 or csci:HDCHBGLK_00114

15. adenosylcobyric acid:(R)-1-aminopropan-2-ol ligase (ADP-forming), EC 6.3.1.10
   1-Aminopropan-2-ol + ATP + Adenosylcobyric acid <-> ADP + Phosphate + H+ + Adenosyl cobinamide  (cytosol)
   Genes: byl:A4V09_05585

16. L-threonine-O-3-phosphate carboxy-lyase, EC 4.1.1.81
   L-Threonine phosphate + H+ -> (R)-1-Aminopropan-2-yl phosphate + CO2  (cytosol)
   Genes: rob:CK5_24050

17. Ferroxidase, Iron Ii:Oxygen Oxidoreductase, EC 1.16.3.1
   4 Fe2+ + O2 + 4 H+ <-> 4 fe3 + 2 H2O  (cytosol)
   Genes: byl:A4V09_07695

18. RXN-10642, EC 4.1.1.37
   UroporphyrinogenI + 4 H+ -> CoproporphyrinogenI + 4 CO2  (cytosol)
   Genes: cck:Ccar_13150 or csci:HDCHBGLK_01351

19. precorrin-8X methylmutase, EC 5.4.1.2, 5.4.99.60
   Cobalt-precorrin 8 <-> H+ + Cobyrinate  (cytosol)
   Genes: arf:AR1Y2_1895

20. S-Adenosyl-L-methionine:precorrin-3B C17-methyltransferase, EC 2.1.1.131
   Precorrin 3B + S-Adenosyl-L-methionine <-> Precorrin 4 + S-Adenosyl-homocysteine + 2 H+  (cytosol)
   Genes: bhan:CGC63_07885 or fgo:C4N16_00305

21. S-Adenosyl-L-Methionine:Cobalt-Precorrin-5B (C1)-Methyltransferase, EC 2.1.1.195
   S-Adenosyl-L-methionine + Cobalt-precorrin 5B <-> S-Adenosyl-homocysteine + Cobalt-precorrin 6 + H+  (cytosol)
   Genes: pth:PTH_0951 or fpa:FPR_29210 or shi:Shel_21220 or csci:HDCHBGLK_00124 or fpr:FP2_02770

22. S-Adenosyl-L-methionine:precorrin-4 C20-methyltransferase, EC 2.1.1.130
   Precorrin 2 + S-Adenosyl-L-methionine <-> Precorrin 3A + S-Adenosyl-homocysteine + H+  (cytosol)
   Genes: bhan:CGC63_07900

23. S-adenosyl-L-methionine:cobalt-factor-II C20-methyltransferase, EC 2.1.1.151
   S-Adenosyl-L-methionine + Cobalt-precorrin 2 <-> Cobalt-factor III + S-Adenosyl-homocysteine + H+  (cytosol)
   Genes: bhan:CGC63_07900

24. S-adenosyl-L-methionine:precorrin-4 C11 methyltransferase, EC 2.1.1.133
   Precorrin 4 + S-Adenosyl-L-methionine <-> Precorrin 5 + S-Adenosyl-homocysteine + H+  (cytosol)
   Genes: bhan:CGC63_07895

25. Precorrin-4 C11-Methyltransferase, EC 2.1.1.133
   Cobalt-precorrin 4 + S-Adenosyl-L-methionine <-> Cobalt-precorrin 5 + S-Adenosyl-homocysteine  (cytosol)
   Genes: bhan:CGC63_07895

26. precorrin-3B C17-methyltransferase, EC 2.1.1.131
   Cobalt-precorrin 3 + S-Adenosyl-L-methionine <-> Cobalt-precorrin 4 + S-Adenosyl-homocysteine + H+  (cytosol)
   Genes: bhan:CGC63_07885 or fgo:C4N16_00305

27. Uroporphyrinogen Methyltransferase, EC 2.1.1.107
   2 S-Adenosyl-L-methionine + UroporphyrinogenIII <-> 2 S-Adenosyl-homocysteine + H+ + Precorrin 2  (cytosol)
   Genes: rum:CK1_12310

28. S-Adenosyl-L-Methionine:1-Precorrin-6Y C5,15-Methyltransferase (C-12-Decarboxylating), EC 2.1.1.132
   Precorrin 6B + 2 S-Adenosyl-L-methionine <-> Precorrin 8 + CO2 + 2 S-Adenosyl-homocysteine + 2 H+  (cytosol)
   Genes: blab:EYS05_14730

29. Precorrin 8X 11,12-methylmutase, EC 5.4.1.2, 5.4.99.61
   Precorrin 8 + 3 H+ <-> Hydrogenobyrinate  (cytosol)
   Genes: arf:AR1Y2_1895

30. S-Adenosyl-L-methionine:uroporphyrin-III C-methyltransferase, EC 1.3.1.76
   NAD + Precorrin 2 <-> NADH + 2 H+ + Sirohydrochlorin  (cytosol)
   Genes: bprs:CK3_28890

31. Anaerobic Cobalt Chelatase, EC 4.99.1.3
   Co2+ + Sirohydrochlorin <-> Cobalt-precorrin 2 + 2 H+  (cytosol)
   Genes: lgo:JCM16774_2166 or kal:KALB_1452 or blab:EYS05_16635

32. Sirohydrochlorin Ferrochelatase, EC 4.99.1.4
   Sirohydrochlorin + Fe2+ <-> Siroheme + 2 H+  (cytosol)
   Genes: bprs:CK3_28890

33. Cobalt-Precorrin5A Hydrolase, EC 3.7.1.12
   H2O + Cobalt-precorrin 5 <-> H+ + Acetaldehyde + Cobalt-precorrin 5B  (cytosol)
   Genes: blau:DQQ01_09630

34. (4-[2-carboxyethyl]-3-[carboxymethyl]pyrrol-2-yl)methyltransferase (hydrolysing), EC 2.5.1.61, 4.3.1.8
   4 Porphobilinogen + H2O -> 4 NH3 + Hydroxymethylbilane  (cytosol)
   Genes: blab:EYS05_16620

35. Hydroxymethylbilane hydro-lyase(cyclizing), EC 4.2.1.75
   Hydroxymethylbilane <-> UroporphyrinogenIII + H2O  (cytosol)
   Genes: gob:Gobs_3043 or rum:CK1_12310

36. Uroporphyrinogen Iii Decarboxylase, EC 4.1.1.37
   4 H+ + UroporphyrinogenIII -> 4 CO2 + CoproporphyrinogenIII  (cytosol)
   Genes: cck:Ccar_13150 or csci:HDCHBGLK_01351

37. Coproporphyrinogen-Iii:S-Adenosyl-L-Methionine Oxidoreductase(Decarboxylating), EC 1.3.98.3, 1.3.99.22
   CoproporphyrinogenIII + 2 S-Adenosyl-L-methionine <-> 2 CO2 + ProtoporphyrinogenIX + 2 5'-Deoxyadenosine + 2 L-Methionine  (cytosol)
   Genes: bcir:C2I06_00030 or cazo:G3A45_02800 or bsn:BSn5_03310 or rgn:RGna_00735 or csr:Cspa_c34350

38. protoporphyrinogen IX:menaquinone oxidoreductase, EC 1.3.5.3
   ProtoporphyrinogenIX + 3 mql7 <-> Protoporphyrin + 3 Menaquinol  (cytosol)
   Genes: kpf:IX53_07545

39. Magnesium-protoporphyrin IX chelatase, EC 6.6.1.1
   Mg + Protoporphyrin + H2O + ATP <-> Mg-protoporphyrin IX + ADP + Phosphate + 3 H+  (cytosol)
   Genes: mka:MK0192

40. Atp-Dependent Ferredoxin:Protochlorophyllide-A 7,8-Oxidoreductase, EC 1.18.-.-, 1.3.7.7
   Protochlorophyllide + H2O + ATP + H+ <-> Chlorophyllide + ADP + Phosphate  (cytosol)
   Genes: gei:GEI7407_0687

41. (S)-4-Amino-5-oxopentanoate 4,5-aminomutase, EC 5.4.3.8
   L-Glutamate1-semialdehyde <-> 5-Aminolevulinate  (cytosol)
   Genes: nah:F5544_08375

Genes: pth:PTH_0951, fpa:FPR_29210, shi:Shel_21220, csci:HDCHBGLK_00124, fpr:FP2_02770, blab:EYS05_14735, lgo:JCM16774_2166, kal:KALB_1452, blab:EYS05_16635, bcir:C2I06_00030, cazo:G3A45_02800, bsn:BSn5_03310, rgn:RGna_00735, csr:Cspa_c34350, rum:CK1_05910, thep:DYI95_010310, rum:CK1_05870, bhan:CGC63_07835, mfv:Mfer_0413, rob:CK5_24050, csci:HDCHBGLK_00115, byl:A4V09_07695, bhan:CGC63_07900, gob:Gobs_3043, rum:CK1_12310, cck:Ccar_13150, csci:HDCHBGLK_01351, bhan:CGC63_07895, mka:MK0192, rgr:FZ934_07135, salx:SALLE_v1c00930, arf:AR1Y2_1895, bhan:CGC63_07885, fgo:C4N16_00305, byl:A4V09_05585, blab:EYS05_16620, blab:EYS05_14730, gei:GEI7407_0687, bhan:CGC63_07865, csci:HDCHBGLK_00114, bprs:CK3_28890, blau:DQQ01_09630, kpf:IX53_07545, nah:F5544_08375